superpathway of chorismate metabolism in Acinetobacter sp. ANC 3813
Subsystem of 1977873.0 (lanl/friendlyNets), a genome-scale metabolic model of Acinetobacter sp. ANC 3813. It holds 7 reactions and 3 genes.
The model file names no subsystems; reactions are grouped by the subsystem or pathway that their identifiers have in BiGG, VMH, KEGG or MetaCyc, so a group may be only a fragment of its pathway.

- 2-Octaprenyl-3-methyl-5-hydroxy-6-methoxy-1,4-benzoquinol + S-Adenosyl-L-methionine <=> S-Adenosyl-homocysteine + H+ + Ubiquinol-8 in the cytosol. 5-demethylubiquinone-8 methyltransferase (EC 2.1.1.64), encoded by WP_086214590.1.
- 2-Octaprenyl-6-methoxy-1,4-benzoquinol + S-Adenosyl-L-methionine <=> 2-Octaprenyl3-methyl-6-methoxy- 1,4-benzoquinol + S-Adenosyl-homocysteine + H+ in the cytosol. 2-Octaprenyl-6-methoxy-benzoquinol methylase (EC 2.1.1.201), encoded by WP_086214320.1.
- O2 + 2-Octaprenyl3-methyl-6-methoxy- 1,4-benzoquinol + A(H2) => H2O + 2-Octaprenyl-3-methyl-5-hydroxy-6-methoxy-1,4-benzoquinone + an oxidized electron carrier in the cytosol. 2-octaprenyl-3-methyl-6-methoxy-1,4-benzoquinol hydroxylase (EC 1.14.-.-, 1.14.99.60), no gene assigned.
- S-Adenosyl-L-methionine + 2-Octaprenyl-3-methyl-5-hydroxy-6-methoxy-1,4-benzoquinone => S-Adenosyl-homocysteine + H+ + Ubiquinol-8 in the cytosol. 5-demethylubiquinone-8 methyltransferase (EC 2.1.1.64), no gene assigned.
- H2O + GTP => Formate + H+ + 7,8-Dihydroneopterin 3'-triphosphate in the cytosol. GTP 7,8-8,9-dihydrolase (EC 3.5.4.16), encoded by WP_171265101.1.
- 1-4-Dihydroxy-2-naphthoate + Farnesylfarnesylgeraniol => CO2 + PPi + 2-Demethylmenaquinol 8 in the cytosol. 1,4-dihydroxy-2-naphthoate octaprenyltransferase (EC 2.5.1.74), no gene assigned.
- NADPH + O2 + H+ + 2-Octaprenyl-6-methoxyphenol => H2O + NADP + 2-Octaprenyl-6-methoxy-1,4-benzoquinol in the cytosol. 2-OCTAPRENYL-6-METHOXYPHENOL-HYDROX-RXN (EC 1.14.13.-), no gene assigned.

Genes: WP_086214590.1, WP_171265101.1, WP_086214320.1